AGORA2 Staphylococcus aureus M0529: Pyrimidine catabolism
Organism: Staphylococcus aureus M0529
10 reactions and 4 genes.

- dCMP + H2O + H+ ⇌ dUMP + Ammonium in the cytosol. DCMP Deaminase (EC 3.5.4.12), encoded by U5E_RS15670.
- dUMP + H2O → Deoxyuridine + phosphate in the cytosol. 5-Nucleotidase (dUMP) (EC 3.1.3.5, 3.1.3.89), encoded by U5E_RS07800.
- H2O + UMP → phosphate + Uridine in the cytosol. 5-Nucleotidase (UMP) (EC 3.1.3.5), encoded by U5E_RS07800.
- phosphate + Uridine ⇌ alpha-D-Ribose 1-phosphate + uracil in the cytosol. Pyrimidine-Nucleoside Phosphorylase (Uracil) (EC 2.4.2.2, 2.4.2.3), encoded by U5E_RS04855.
- cytosine + alpha-D-Ribose 1-phosphate ⇌ Cytidine + phosphate in the cytosol. pyrimidine nucleoside phosphorylase cytosine (EC 2.4.2.2), encoded by U5E_RS04855.
- Cytidine + H2O + H+ → Ammonium + Uridine in the cytosol. Cytidine Deaminase (EC 3.5.4.5), encoded by U5E_RS15570.
- dCMP + H2O → Deoxycytidine + phosphate in the cytosol. 5-Nucleotidase (dCMP) (EC 3.1.3.5, 3.1.3.89), encoded by U5E_RS07800.
- Deoxycytidine + H2O + H+ → Deoxyuridine + Ammonium in the cytosol. Deoxycytidine Deaminase (EC 3.5.4.5), encoded by U5E_RS15570.
- CMP + H2O → Cytidine + phosphate in the cytosol. 5-Nucleotidase (CMP) (EC 3.1.3.5, 3.1.3.91), encoded by U5E_RS07800.
- dTMP + H2O → phosphate + Thymidine in the cytosol. 5-Nucleotidase (dTMP) (EC 3.1.3.35, 3.1.3.5, 3.1.3.89), encoded by U5E_RS07800.